Path2Models BMID000000141566: Linoleic acid metabolism
Organism: Mycobacterium tuberculosis RGTB327
1 reaction and 1 gene.
The model assigns no subsystems; reactions are grouped by the KEGG pathway of their KEGG reaction, so a group may be only a fragment of its pathway. Arrows are two-way because the pipeline did not curate directions.

reaction | equation | compartment | EC | gene rule | PMID
Linoleoyl-CoA,hydrogen-donor:oxygen oxidoreductase | 2 H2O + gamma-linolenate + an oxidized electron acceptor ⇌ AH2 + linoleate + dioxygen | intracellular | 1.14.19.-, 1.14.19.3 | MRGA327_19875 | -